AGORA2 Helicobacter pylori J99: Terpenoid backbone biosynthesis
Organism: Helicobacter pylori J99
14 reactions and 10 genes.
Reactions are grouped by the subsystem they have in other AGORA2 strains.

reaction | equation | compartment | EC | gene rule | PMID
DXPS: 1-deoxy-D-xylulose 5-phosphate synthase | Glyceraldehyde 3-phosphate + H+ + Pyruvate => CO2 + 1-deoxy-D-xylulose 5-phosphate | cytoplasm | 4.1.3.37 | 85963.7.365.peg | -
DXPRIr: 1-deoxy-D-xylulose reductoisomerase, reversible | 1-deoxy-D-xylulose 5-phosphate + H+ + NADPH <=> 2-C-methyl-D-erythritol 4-phosphate + NADP+ | cytoplasm | 1.1.1.267 | YH61_RS03850 or WP_000260775.1 | -
MEPCT: 2-C-methyl-D-erythritol 4-phosphate cytidylyltransferase | 2-C-methyl-D-erythritol 4-phosphate + CTP + H+ => 4-(cytidine 5-diphospho)-2-C-methyl-D-erythritol + Diphosphate | cytoplasm | 2.7.7.60 | YH61_RS02810 | -
CDPMEK: 4-(cytidine 5-diphospho)-2-C-methyl-D-erythritol kinase | 4-(cytidine 5-diphospho)-2-C-methyl-D-erythritol + ATP => 2-phospho-4-(cytidine 5-diphospho)-2-C-methyl-D-erythritol + ADP + H+ | cytoplasm | 2.7.1.148 | YH61_RS05740 | -
MECDPS: 2-C-methyl-D-erythritol 2,4-cyclodiphosphate synthase | 2-phospho-4-(cytidine 5-diphospho)-2-C-methyl-D-erythritol => 2-C-methyl-D-erythritol 2,4-cyclodiphosphate + CMP | cytoplasm | 4.6.1.12 | YH61_RS02810 | -
MECDPDH2: 2C-methyl-D-erythritol 2,4 cyclodiphosphate dehydratase | 2-C-methyl-D-erythritol 2,4-cyclodiphosphate + NADH => 1-hydroxy-2-methyl-2-(E)-butenyl 4-diphosphate + H2O + NAD+ | cytoplasm | 1.17.7.1 | YH61_RS01930 | -
DMPPS: 1-hydroxy-2-methyl-2-(E)-butenyl 4-diphosphate reductase (dmpp) | 1-hydroxy-2-methyl-2-(E)-butenyl 4-diphosphate + H+ + NADH => Dimethylallyl diphosphate + H2O + NAD+ | cytoplasm | 1.17.1.2 | YH61_RS07650 or OW489_RS07740 [WP_000403575.1] | -
DMPPS2r: 4-hydroxy-3-methylbut-2-enyl diphosphate reductase (NADP), reversible | 1-hydroxy-2-methyl-2-(E)-butenyl 4-diphosphate + H+ + NADPH <=> Dimethylallyl diphosphate + H2O + NADP+ | cytoplasm | 1.17.1.2 | YH61_RS07650 or OW489_RS07740 [WP_000403575.1] | -
LCNGDMAT: dimethylallyl-diphosphate:leachianone-G 2-dimethylallyltransferase | Dimethylallyl diphosphate + Leachianone G <=> Diphosphate + Sophoraflavanone G | cytoplasm | - | WP_046656387.1 or YH61_RS05895 | -
IPDPS: 1-hydroxy-2-methyl-2-(E)-butenyl 4-diphosphate reductase (ipdp) | 1-hydroxy-2-methyl-2-(E)-butenyl 4-diphosphate + H+ + NADH => H2O + Isopentenyl diphosphate + NAD+ | cytoplasm | 1.17.1.2 | YH61_RS07650 or OW489_RS07740 [WP_000403575.1] | -
HETT: all-trans-Heptaprenyltransferase | all-trans-Heptaprenyl diphosphate + Isopentenyl diphosphate => all-trans-Octaprenyl diphosphate + Diphosphate | cytoplasm | 2.5.1.90 | - | -
HEXTT: trans-hexaprenyltranstransferase | all-trans-Hexaprenyl diphosphate + Isopentenyl diphosphate => all-trans-Heptaprenyl diphosphate + Diphosphate | cytoplasm | 2.5.1.30 | - | -
IPFPHS: Hexaprenyl-pyrophosphate-synthase | Farnesyl diphosphate + 3 Isopentenyl diphosphate => all-trans-Hexaprenyl diphosphate + 3 Diphosphate | cytoplasm | 2.5.1.83 | - | -
IPDPS2: isopentenyl-diphosphateNAD(P)+ oxidoreductase | 1-hydroxy-2-methyl-2-(E)-butenyl 4-diphosphate + H+ + NADPH => H2O + Isopentenyl diphosphate + NADP+ | cytoplasm | 1.17.1.2 | YH61_RS07650 or OW489_RS07740 [WP_000403575.1] | -

Genes: YH61_RS05740, YH61_RS07650, OW489_RS07740, YH61_RS03850, WP_000260775.1, 85963.7.365.peg, WP_046656387.1, YH61_RS05895, YH61_RS01930, YH61_RS02810